Ubiquinone and other terpenoid-quinone biosynthesis in Pantoea agglomerans IG1
Subsystem of AGORA 1.03 Pantoea agglomerans IG1, a genome-scale metabolic model of Pantoea agglomerans IG1. It holds 21 reactions and 15 genes.

- 2-Octaprenyl-3-methyl-6-methoxy-1,4-benzoquinone + NADPH + O2 → H2O + NADP+ + 2-Octaprenyl-3-methyl-5-hydroxy-6-methoxy-1,4-benzoquinone in the cytosol. oxidoreductase, encoded by g.24285.CDS.2546 or g.24285.CDS.2397.
- chorismate → 4-hydroxybenzoate + pyruvate in the cytosol. Chorismate pyruvate lyase (EC 4.1.3.40), encoded by 1110694.4.peg.4384.
- 4-hydroxybenzoate + all-trans-Octaprenyl diphosphate → 3-Octaprenyl-4-hydroxybenzoate + Diphosphate in the cytosol. Hydroxybenzoate octaprenyltransferase (EC 2.5.1.39), encoded by 1110694.4.peg.4385.
- 3-Octaprenyl-4-hydroxybenzoate + H+ → 2-Octaprenylphenol + CO2 in the cytosol. Octaprenyl-hydroxybenzoate decarboxylase (EC 4.1.1.98), encoded by 1110694.4.peg.2972 and 1110694.4.peg.3446.
- 2-Octaprenylphenol + H+ + NADPH + O2 → 2-Octaprenyl-6-hydroxyphenol + H2O + NADP+ in the cytosol. R04987, encoded by g.24285.CDS.3567.
- 2-Octaprenyl-6-hydroxyphenol + S-Adenosyl-L-methionine → 2-Octaprenyl-6-methoxyphenol + S-Adenosyl-L-homocysteine + H+ in the cytosol. 2-octaprenyl-6-hydroxyphenol methylase (EC 2.1.1.222), encoded by 1110694.4.peg.3013.
- 2-Octaprenyl-6-methoxyphenol + O2 → 2-Octaprenyl-6-methoxy-1,4-benzoquinone + H2O in the cytosol. 2-octaprenyl-6-methoxyphenol hydroxylase, encoded by g.24285.CDS.2040.
- 2-Octaprenyl-6-methoxyphenol + 0.5 O2 → 2-Octaprenyl-6-methoxy-1,4-benzoquinol in the cytosol. 2-octaprenyl-6-methoxyphenol hydroxylase, encoded by 1110694.4.peg.2114.
- 2-Octaprenyl-6-methoxy-1,4-benzoquinol + S-Adenosyl-L-methionine → 2-Octaprenyl-3-methyl-6-methoxy- 1,4-benzoquinol + S-Adenosyl-L-homocysteine + H+ in the cytosol. 2-Octaprenyl-6-methoxy-benzoquinol methylase (EC 2.1.1.201), encoded by 1110694.4.peg.3437.
- 2-Octaprenyl-3-methyl-6-methoxy- 1,4-benzoquinol + 0.5 O2 → 2-Octaprenyl-3-methyl-5-hydroxy-6-methoxy-1,4-benzoquinol in the cytosol. 2-Octaprenyl-3-methyl-6-methoxy-1,4-benzoquinol hydroxylase, encoded by 1110694.4.peg.2113 or 1110694.4.peg.2684.
- 2-Octaprenyl-3-methyl-5-hydroxy-6-methoxy-1,4-benzoquinol + S-Adenosyl-L-methionine → S-Adenosyl-L-homocysteine + H+ + Ubiquinol-8 in the cytosol. 3-Dimethylubiquinonol 3-methyltransferase (EC 2.1.1.64), encoded by 1110694.4.peg.3013.
- S-Adenosyl-L-homocysteine + H+ + Menaquinone 7 → 2-Demethylmenaquinone 7 + S-Adenosyl-L-methionine in the cytosol. S-adenosylmethione:2-demthylmenaquinone methyltransferase (menaquinone 7), reversed, encoded by unknown gene.
- 2-Demethylmenaquinone 7 + CO2 + NADH + Diphosphate → 1,4-Dihydroxy-2-naphthoate + all-trans-Heptaprenyl diphosphate + NAD+ in the cytosol. 1,4-dihydroxy-2-naphthoate polyprenyltransferase, encoded by unknown gene.
- 1,4-Dihydroxy-2-naphthoate + H+ + all-trans-Octaprenyl diphosphate → 2-Demethylmenaquinol 8 + CO2 + Diphosphate in the cytosol. 1,4-dihydroxy-2-naphthoate octaprenyltransferase (EC 2.5.1.74), encoded by unknown gene.
- 2-Demethylmenaquinol 8 + S-Adenosyl-L-methionine → S-Adenosyl-L-homocysteine + H+ + Menaquinol 8 in the cytosol. S-adenosylmethione:2-demthylmenaquinole methyltransferase (menaquinone 8) (EC 2.1.1.163), encoded by 1110694.4.peg.3437.
- 2-Demethylmenaquinone 8 + S-Adenosyl-L-methionine ⇌ S-Adenosyl-L-homocysteine + H+ + Menaquinone 8 in the cytosol. S-adenosylmethione:2-demthylmenaquinone methyltransferase (menaquinone 8), encoded by g.24285.CDS.3002.
- S-Adenosyl-L-methionine + Demethylphylloquinone ⇌ S-Adenosyl-L-homocysteine + H+ + phylloquinone in the cytosol. 2-heptaprenyl-1,4-naphthoquinone methyltransferase (EC 2.1.1.163), encoded by g.24285.CDS.3002.
- 2-Octaprenyl-3-methyl-6-methoxy- 1,4-benzoquinol + 2 ATP + 3 H2O + NAD+ → 2-Octaprenyl-3-methyl-5-hydroxy-6-methoxy-1,4-benzoquinol + 2 ADP + 3 H+ + NADH + 2 phosphate in the cytosol. 2-Octaprenyl-3-methyl-6-methoxy-1,4-benzoquinol hydroxylase (anaerobic), no gene assigned.
- 2-Octaprenyl-6-methoxyphenol + 2 ATP + 3 H2O + NAD+ → 2-Octaprenyl-6-methoxy-1,4-benzoquinol + 2 ADP + 3 H+ + NADH + 2 phosphate in the cytosol. 2-octaprenyl-6-methoxyphenol hydroxylase (anaerobic), no gene assigned.
- 2-Octaprenylphenol + 0.5 O2 → 2-Octaprenyl-6-hydroxyphenol in the cytosol. 2-Octaprenylphenol hydroxylase, encoded by 1110694.4.peg.3439.
- 2-Octaprenylphenol + 2 ATP + 3 H2O + NAD+ → 2-Octaprenyl-6-hydroxyphenol + 2 ADP + 3 H+ + NADH + 2 phosphate in the cytosol. 2-Octaprenylphenol hydroxylase (anaerobic), no gene assigned.

Genes: g.24285.CDS.2546, g.24285.CDS.2397, g.24285.CDS.2040, 1110694.4.peg.3437, g.24285.CDS.3002, 1110694.4.peg.4384, 1110694.4.peg.3013, 1110694.4.peg.4385, g.24285.CDS.3567, 1110694.4.peg.2113, 1110694.4.peg.2684, 1110694.4.peg.2114, 1110694.4.peg.2972, 1110694.4.peg.3446, 1110694.4.peg.3439